Exopolysaccharide biosynthesis - Burkholderiales bacterium GJ-E10
KEGG pathway bbag00543
Organism: Burkholderiales bacterium GJ-E10 (Prokaryotes > Bacteria > Betaproteobacteria > unclassified Burkholderiales)
Projected from a reference pathway through KEGG orthologs, so not all of it need apply to this organism.
Only part of this genome's gene assignments is listed here.
Class: Metabolism > Glycan biosynthesis and metabolism

Genes
E1O_09590: serine O-acetyltransferase [K00640; EC 2.3.1.30]
E1O_20880: glycosyl family 4 [K02851; EC 2.7.8.33, 2.7.8.35]
